Path2Models BMID000000142596: Glutathione metabolism
Organism: Haemophilus influenzae (strain R2866)
7 reactions and 9 genes.
The model assigns no subsystems; reactions are grouped by the KEGG pathway of their KEGG reaction, so a group may be only a fragment of its pathway. Arrows are two-way because the pipeline did not curate directions.

1. D-glucose-6-phosphate:NADP+ 1-oxidoreductase (MNXR2456_i), EC 1.1.1.49
   H(+) + 6-O-phosphono-D-glucono-1,5-lactone + NADPH ⇌ NADP(+) + beta-D-glucose 6-phosphate(2-)  (intracellular)
   Genes: R2866_0026
   KEGG R00835, R02736

2. 6-phospho-D-gluconate:NADP+ 2-oxidoreductase (decarboxylating) (MNXR2793_i), EC 1.1.1.-, 1.1.1.44
   CO(2) + D-ribulose 5-phosphate(2-) + NADPH ⇌ 6-phosphonatooxy-D-gluconate + NADP(+)  (intracellular)
   Genes: R2866_0030
   KEGG R01528

3. glutathione:NADP+ oxidoreductase (MNXR2826_i), EC 1.6.4.2, 1.8.1.7
   H(+) + glutathione disulfide(2-) + NADPH ⇌ NADP(+) + 2 glutathione  (intracellular)
   Genes: R2866_0426
   KEGG R00115

4. RX:glutathione R-transferase (MNXR51629_i), EC 2.5.1.18
   hexyl group + R-S-Glutathione ⇌ glutathione + RX  (intracellular)
   Genes: R2866_0486
   KEGG R03522

5. L-ornithine carboxy-lyase (putrescine-forming) (MNXR3986_i), EC 4.1.1.17
   H(+) + L-ornithinium(1+) ⇌ putrescine + CO(2)  (intracellular)
   Genes: R2866_1878
   KEGG R00670

6. R04951 (MNXR15854_i), EC 3.4.11.1, 3.4.11.2, 3.4.11.23, 3.4.13.-
   H2O + R-S-Cysteinylglycine ⇌ S-alkyl-L-cysteine + glycine  (intracellular)
   Genes: R2866_1144 or R2866_0750 or R2866_1507 or R2866_1799
   KEGG R04951

7. L-cysteinylglycine dipeptidase (MNXR718_i), EC 3.4.11.1, 3.4.11.2, 3.4.11.23, 3.4.13.-, 3.4.13.18, 3.4.13.3
   H2O + L-cysteinylglycine ⇌ glycine + L-cysteine zwitterion  (intracellular)
   Genes: R2866_1144 or R2866_0750 or R2866_1507 or R2866_1799
   KEGG R00899

Genes: R2866_0030, R2866_0026, R2866_1878, R2866_1144, R2866_0750, R2866_1507, R2866_1799, R2866_0486, R2866_0426